Glycine, serine and threonine metabolism in Staphylococcus aureus subsp. aureus 6850
Subsystem of 1392476.3 (emmamglass/PATHGENN), a genome-scale metabolic model of Staphylococcus aureus subsp. aureus 6850. It holds 27 reactions and 32 genes.
The model file names no subsystems; reactions are grouped by the subsystem or pathway that their identifiers have in BiGG, VMH, KEGG or MetaCyc, so a group may be only a fragment of its pathway.
Identifiers like nfn:NFRAN_0809 are KEGG genes, often of other species, which seem to stand in for this genome's matching genes.

1. Phosphoglycerate Dehydrogenase (rxn31801_c), EC 1.1.1.95
   3-Phosphoglycerate + NAD <-> 3-Phosphonooxypyruvate + NADH + H+  (cytosol)
   Genes: nfn:NFRAN_0809 or sar:SAR1801

2. L-Serine Ammonia-Lyase (rxn32961_c), EC 4.2.1.13, 4.3.1.17, 4.3.1.19
   L-Serine -> NH3 + Pyruvate  (cytosol)
   Genes: saue:RSAU_001894 or sau:SA2318 or pbf:CFX0092_A0351 or suu:M013TW_2503

3. Serine--Pyruvate Aminotransferase (rxn33642_c), EC 2.6.1.51
   Pyruvate + L-Serine <-> L-Alanine + Hydroxypyruvate  (cytosol)
   Genes: zdf:AN401_02935

4. D-Glycerate Dehydrogenase (rxn27943_c), EC 1.1.1.26, 1.1.1.29, 1.1.1.81
   NAD + Glycerate <-> Hydroxypyruvate + NADH + H+  (cytosol)
   Genes: sam:MW2224 or saue:RSAU_000808

5. Serine--Glyoxylate Aminotransferase (rxn33134_c), EC 2.6.1.45
   Glyoxalate + L-Serine <-> Glycine + Hydroxypyruvate  (cytosol)
   Genes: zdf:AN401_02935

6. Glycine-Cleavage Complex (Lipoylprotein), Mitochondrial (rxn30384_c), EC 1.4.4.2
   Glycine + H+ + Lipoylprotein <-> S-Aminomethyldihydrolipoylprotein + CO2  (cytosol)
   Genes: saue:RSAU_001402 or suu:M013TW_1550

7. S-Aminomethyldihydrolipoylprotein:(6S)-Tetrahydrofolate Aminomethyltransferase (Ammonia-Forming) (rxn06600_c), EC 2.1.2.10
   Tetrahydrofolate + S-Aminomethyldihydrolipoylprotein <-> NH3 + 5-10-Methylenetetrahydrofolate + Dihydrolipolprotein  (cytosol)
   Genes: saue:RSAU_001403

8. 5,10-Methylenetetrahydrofolate:glycine hydroxymethyltransferase (rxn38130_c), EC 2.1.2.1
   L-Serine + Tetrahydrofolate <-> H2O + Glycine + 5-10-Methylenetetrahydrofolate  (cytosol)
   Genes: sau:SA1915

9. Acetyl-Coa:Glycine C-Acetyltransferase (rxn35211_c), EC 2.3.1.29
   Acetyl-CoA + Glycine <-> CoA + L-2-Amino-acetoacetate  (cytosol)
   Genes: saue:RSAU_000502

10. L-Threonine:NAD+ oxidoreductase (rxn33043_c), EC 1.1.1.103
   L-Threonine + NAD <-> L-2-Amino-acetoacetate + NADH + H+  (cytosol)
   Genes: spib:G8759_17270

11. Rxn0-5234.M.Chlamyexp.L-Allo-Threonine (rxn38981_c), EC 4.1.2.48, 4.1.2.49, 4.1.2.5
   L-Allothreonine <-> Glycine + Acetaldehyde  (cytosol)
   Genes: sam:MW1203

12. Threonine Aldolase (rxn35214_c), EC 4.1.2.5
   L-Threonine <-> Glycine + Acetaldehyde  (cytosol)
   Genes: sam:MW1203

13. Glycine Transaminase (rxn35212_c), EC 2.6.1.4, 2.6.1.44
   L-Glutamate + Glyoxalate <-> 2-Oxoglutarate + Glycine  (cytosol)
   Genes: zdf:AN401_02935

14. dihydrolipoylprotein:NAD+ oxidoreductase (rxn30386_c), EC 1.8.1.4
   Dihydrolipolprotein + NAD <-> Lipoylprotein + NADH + H+  (cytosol)
   Genes: suu:M013TW_1534 or sau:SA0946

15. R09800 (rxn16641_c), EC 3.5.4.44
   Ectoine + H2O <-> (2S)-2-acetamido-4-aminobutanoate  (cytosol)
   Genes: bco:Bcell_3360

16. Cystathionine gamma-lyase (rxn33507_c), EC 4.4.1.1
   H2O + Cystathionine -> NH3 + L-Cysteine + 2-Oxobutyrate  (cytosol)
   Genes: saue:RSAU_000393

17. ATP:L-homoserine O-phosphotransferase (rxn38153_c), EC 2.7.1.39
   ATP + L-Homoserine -> ADP + H+ + O-Phospho-L-homoserine  (cytosol)
   Genes: saue:RSAU_001212

18. O-Phospho-L-homoserine phospho-lyase (adding water) (rxn31088_c), EC 4.2.3.1, 4.2.99.2
   O-Phospho-L-homoserine + H2O -> Phosphate + L-Threonine  (cytosol)
   Genes: sam:MW1216 or cfm:BJL90_20215

19. L-serine dehydratase (rxn30143_c), EC 4.3.1.19
   L-Threonine -> NH3 + 2-Oxobutyrate  (cytosol)
   Genes: saue:RSAU_001894 or pbf:CFX0092_A0351

20. Aspartate Kinase (rxn27724_c), EC 2.7.2.4
   ATP + L-Aspartate <-> ADP + 4-Phospho-L-aspartate  (cytosol)
   Genes: saue:RSAU_001209 or saue:RSAU_001272

21. Aspartate-Semialdehyde Dehydrogenase (rxn33374_c), EC 1.2.1.11
   4-Phospho-L-aspartate + NADPH + H+ <-> L-Aspartate4-semialdehyde + NADP + Phosphate  (cytosol)
   Genes: kci:CKCE_0405 or saue:RSAU_001273

22. Homoserine Dehydrogenase (rxn27933_c), EC 1.1.1.3
   NAD + L-Homoserine <-> NADH + H+ + L-Aspartate4-semialdehyde  (cytosol)
   Genes: suu:M013TW_1276

23. Homoserine Dehydrogenase (rxn27932_c), EC 1.1.1.3
   NADP + L-Homoserine <-> NADPH + H+ + L-Aspartate4-semialdehyde  (cytosol)
   Genes: suu:M013TW_1276

24. Tryptophan Synthase (rxn33994_c), EC 4.2.1.20
   L-Serine + Indoleglycerol phosphate <-> H2O + L-Tryptophan + Glyceraldehyde3-phosphate  (cytosol)
   Genes: saue:RSAU_001254 or saue:RSAU_001253

25. Betaine-Aldehyde Dehydrogenase (rxn27728_c), EC 1.2.1.8
   Betaine aldehyde + H2O + NAD <-> BET + NADH + 2 H+  (cytosol)
   Genes: sam:MW2532

26. P-Cumic Alcohol:Nadp+ Oxidoreductase (rxn33145_c), EC 1.2.1.8
   H2O + NADP + Betaine aldehyde <-> NADPH + 2 H+ + BET  (cytosol)
   Genes: sam:MW2532

27. Creatine amidinohydrolase (rxn01142_c), EC 3.5.3.3
   Creatine + H2O -> Sarcosine + Urea  (cytosol)
   Genes: mamo:A6B35_32655